Fructose and mannose metabolism in an organism or community that the file does not name
Subsystem of PR_BR_Cellulose (itsamit/BovineGut), a genome-scale metabolic model of an organism or community that the file does not name. It holds 17 reactions and 22 genes.
The model file names no subsystems; reactions are grouped by the subsystem or pathway that their identifiers have in BiGG, VMH, KEGG or MetaCyc, so a group may be only a fragment of its pathway.

1. ATP:D-fructose-1-phosphate 6-phosphotransferase, EC 2.7.1.56
   ATP + D-fructose-1-phosphate <=> D-fructose-1,6-bisphosphate + ADP + H+  (c0br)
   Genes: fig|6666666.1104739.peg.1828

2. D-Fructose 1-phosphate D-glyceraldehyde-3-phosphate-lyase, EC 4.1.2.13
   D-fructose-1-phosphate <=> Glycerone-phosphate + D-Glyceraldehyde  (c0br)
   Genes: fig|6666666.1104739.peg.1806

3. L-Rhamnulose-1-phosphate lactaldehyde-lyase, EC 4.1.2.19
   L-Rhamnulose 1-phosphate <=> Glycerone-phosphate + L-Lactaldehyde  (c0br)
   Genes: fig|6666666.1104739.peg.157

4. ATP:D-glyceraldehyde 3-phosphotransferase, EC 2.7.1.28
   D-Glyceraldehyde + ATP <=> ADP + H+ + Glyceraldehyde3-phosphate  (c0br)
   Genes: fig|6666666.1104739.peg.1247

5. D-Glucitol:NAD+ 2-oxidoreductase, EC 1.1.1.124, 1.1.1.138, 1.1.1.14
   Sorbitol + NAD <=> NADH + H+ + D-Fructose  (c0br)
   Genes: fig|6666666.1104739.peg.957

6. ATP:D-fructose-1-phosphate 6-phosphotransferase, EC 2.7.1.56
   D-fructose-1-phosphate + ATP <=> ADP + H+ + D-fructose-1,6-bisphosphate  (c0pr)
   Genes: fig|6666666.670881.peg.1624 or fig|6666666.670881.peg.431

7. D-Fructose 1-phosphate D-glyceraldehyde-3-phosphate-lyase, EC 4.1.2.13
   D-fructose-1-phosphate <=> Glycerone-phosphate + D-Glyceraldehyde  (c0pr)
   Genes: fig|6666666.670881.peg.2174

8. L-Rhamnulose-1-phosphate lactaldehyde-lyase, EC 4.1.2.19
   L-Rhamnulose 1-phosphate <=> L-Lactaldehyde + Glycerone-phosphate  (c0pr)
   Genes: fig|6666666.670881.peg.1540

9. ATP:D-glyceraldehyde 3-phosphotransferase, EC 2.7.1.28
   D-Glyceraldehyde + ATP <=> ADP + H+ + Glyceraldehyde3-phosphate  (c0pr)
   Genes: fig|6666666.670881.peg.1786

10. GDP-L-fucose:NADP+ 4-oxidoreductase (3,5-epimerizing), EC 1.1.1.271
   GDP-L-fucose + NADP <=> NADPH + H+ + GDP-4-dehydro-D-rhamnose  (c0pr)
   Genes: fig|6666666.670881.peg.1450

11. D-Glucitol:NAD+ 2-oxidoreductase, EC 1.1.1.124, 1.1.1.138, 1.1.1.14
   Sorbitol + NAD <=> NADH + H+ + D-Fructose  (c0pr)
   Genes: fig|6666666.670881.peg.2973

12. L fucose aldose ketose isomerase, EC 5.3.1.25, 5.3.1.3
   L-Fucose <=> L-Fuculose  (c0pr)
   Genes: fig|6666666.670881.peg.2905

13. L-Rhamnose ketol-isomerase, EC 5.3.1.14
   L-Rhamnose <=> L-Rhamnulose  (c0pr)
   Genes: fig|6666666.670881.peg.1542 or fig|6666666.670881.peg.1542

14. ATP:L-rhamnulose 1-phosphotransferase, EC 2.7.1.5
   L-Rhamnulose + ATP <=> L-Rhamnulose 1-phosphate + ADP + H+  (c0pr)
   Genes: fig|6666666.670881.peg.1543

15. D-Mannose 6-phosphate 1,6-phosphomutase, EC 5.4.2.8
   D-mannose-6-phosphate <=> D-Mannose1-phosphate  (c0pr)
   Genes: fig|6666666.670881.peg.1026 or fig|6666666.670881.peg.304

16. GTP:alpha-D-mannose-1-phosphate guanylyltransferase, EC 2.7.7.13
   GTP + D-Mannose1-phosphate <=> PPi + GDP-mannose  (c0pr)
   Genes: fig|6666666.670881.peg.2882 or fig|6666666.670881.peg.1865 or fig|6666666.670881.peg.1448 or fig|6666666.670881.peg.440 or fig|6666666.670881.peg.1865 or fig|6666666.670881.peg.1448 or fig|6666666.670881.peg.440 or fig|6666666.670881.peg.2882

17. GDP mannose 4 6 hydro lyase GDP 4 dehydro 6 deoxy D mannose forming, EC 4.2.1.47
   GDP-mannose => GDP-4-dehydro-D-rhamnose + H2O  (c0pr)
   Genes: fig|6666666.670881.peg.1449